iCZ870_CGXII (zhangxinyuya/ecCZ870): C4 photosynthetic carbon assimilation cycle, NAD-ME type
Organism: an organism or community that the file does not name
2 reactions.
The model file names no subsystems; reactions are grouped by the subsystem or pathway that their identifiers have in BiGG, VMH, KEGG or MetaCyc, so a group may be only a fragment of its pathway.

Boundary reactions, extracellular, leaves the system: L-Alanine; L-Aspartate.